Phospholipid Biosynthesis in Saccharomyces cerevisiae S288C
Subsystem of Sc_iND750 (matthiaskoenig/cyfluxviz-toolbox), a genome-scale metabolic model of Saccharomyces cerevisiae S288C. It holds 35 reactions and 28 genes.

1. Choline kinase, EC 2.7.1.32
   ATP + Choline => ADP + Choline phosphate + H  (cytosol)
   Genes: CKI1 [YLR133W]

2. choline phosphate cytididyltransferase, EC 2.7.7.15
   Choline phosphate + CTP + H => CDPcholine + Diphosphate  (cytosol)
   Genes: PCT1 [YGR202C]

3. diacylglycerol cholinephosphotransferase yeast specific, EC 2.7.8.2
   0.01 1 2 Diacylglycerol yeast specific + CDPcholine => CMP + H + 0.01 Phosphatidylcholine yeast specific  (cytosol)
   Genes: CPT1 [YNL130C] or EPT1 [YHR123W]

4. CDP Diacylglycerol synthetase yeast specific mitochondrial, EC 2.7.7.41
   CTP + H + 0.01 Phosphatidate yeast specific <=> 0.01 CDPdiacylglycerol yeast specific + Diphosphate  (mitochondria)
   Genes: CDS1 [YBR029C]

5. CDP diacylglycerol serine O phosphatidyltransferae yeast specific mitochondrial, EC 2.7.8.8
   0.01 CDPdiacylglycerol yeast specific + Glycerol 3 phosphate <=> CMP + H + 0.01 Phosphatidylglycerophosphate yeast specific  (mitochondria)
   Genes: PGS1 [YCL004W]

6. phosphatidylglycerol phosphate phosphatase A yeast specific mitochondrial, EC 3.1.3.27
   H2O + 0.01 Phosphatidylglycerophosphate yeast specific => 0.01 Phosphatidylglycerol yeast specific + Phosphate  (mitochondria)

7. cardiolipin synthase yeast specific mitochondrial, EC 2.7.8.5
   0.01 CDPdiacylglycerol yeast specific + 0.01 Phosphatidylglycerol yeast specific => 0.01 Cardiolipin yeast specific + CMP + H  (mitochondria)
   Genes: CRD1 [YDL142C]

8. phosphatidylserine synthase yeast specific mitochondrial, EC 2.7.8.8
   0.01 CDPdiacylglycerol yeast specific + L Serine <=> CMP + H + 0.01 phosphatidylserine yeast specific  (mitochondria)
   Genes: CHO1 [YER026C]

9. phosphatidylserine decarboxylase yeast specific mitochondrial, EC 4.1.1.65
   H + 0.01 phosphatidylserine yeast specific => CO2 + 0.01 phosphatidylethanolamine yeast specific  (mitochondria)
   Genes: PSD1 [YNL169C]

10. Ethanolamine kinase, EC 2.7.1.82
   ATP + Ethanolamine => ADP + Ethanolamine phosphate + H  (cytosol)
   Genes: EKI1 [YDR147W]

11. phosphoethanolamine cytidyltransferase, EC 2.7.7.14
   CTP + Ethanolamine phosphate + H => CDPethanolamine + Diphosphate  (cytosol)
   Genes: ECT1 [YGR007W]

12. Ethanolaminephosphotransferase yeast specific, EC 2.7.8.1
   0.01 1 2 Diacylglycerol yeast specific + CDPethanolamine <=> CMP + H + 0.01 phosphatidylethanolamine yeast specific  (cytosol)
   Genes: EPT1 [YHR123W]

13. phosphatidylethanolamine N methyltransferase yeast specific, EC 2.1.1.17
   S Adenosyl L methionine + 0.01 phosphatidylethanolamine yeast specific => S Adenosyl L homocysteine + H + 0.01 Phosphatidyl N methylethanolamine yeast specific  (cytosol)
   Genes: CHO2 [YGR157W]

14. methylene fatty acyl phospholipid synthase yeast specific, EC 2.1.1.16
   S Adenosyl L methionine + 0.01 Phosphatidyl N methylethanolamine yeast specific => S Adenosyl L homocysteine + H + 0.01 Phosphatidyl N dimethylethanolamine  (cytosol)
   Genes: OPI3 [YJR073C]

15. Phosphatidyl N methylethanolamine N methyltransferase yeast specific, EC 2.1.1.16
   S Adenosyl L methionine + 0.01 Phosphatidyl N dimethylethanolamine => S Adenosyl L homocysteine + H + 0.01 Phosphatidylcholine yeast specific  (cytosol)
   Genes: OPI3 [YJR073C]

16. glycerol 3 phosphate acyltransferase glycerol 3 phosphate yeast specific
   0.02 Decanoyl CoA n C100CoA + 0.06 Dodecanoyl CoA n C120CoA + Glycerol 3 phosphate + 0.17 Hexadecenoyl CoA n C161CoA + 0.09 Octadecynoyl CoA n C182CoA + 0.24 Octadecenoyl CoA n C181CoA + 0.27 Palmitoyl CoA n C160CoA + 0.05 Stearoyl CoA n C180CoA + 0.1 Tetradecanoyl CoA n C140CoA => 0.01 1 Acyl sn glycerol 3 phosphate + CoA  (cytosol)

17. 1 Acyl glycerol 3 phosphate acyltransferase yeast specific, EC 2.3.1.51
   0.01 1 Acyl sn glycerol 3 phosphate + 0.02 Decanoyl CoA n C100CoA + 0.06 Dodecanoyl CoA n C120CoA + 0.17 Hexadecenoyl CoA n C161CoA + 0.09 Octadecynoyl CoA n C182CoA + 0.24 Octadecenoyl CoA n C181CoA + 0.27 Palmitoyl CoA n C160CoA + 0.05 Stearoyl CoA n C180CoA + 0.1 Tetradecanoyl CoA n C140CoA => CoA + 0.01 Phosphatidate yeast specific  (cytosol)
   Genes: SLC1 [YDL052C]

18. diacylglycerol pyrophosphate phosphatase yeast specific, EC 3.1.3.4
   H2O + 0.01 Phosphatidate yeast specific => 0.01 1 2 Diacylglycerol yeast specific + Phosphate  (cytosol)
   Genes: DPP1 [YDR284C] or LPP1 [YDR503C]

19. CDP Diacylglycerol synthetase yeast specific, EC 2.7.7.41
   CTP + H + 0.01 Phosphatidate yeast specific <=> 0.01 CDPdiacylglycerol yeast specific + Diphosphate  (cytosol)
   Genes: CDS1 [YBR029C]

20. phosphatidylinositol synthase yeast specific, EC 2.7.8.11
   0.01 CDPdiacylglycerol yeast specific + myo Inositol => CMP + H + 0.01 phosphatidyl 1D myo inositol yeast specific  (cytosol)
   Genes: PIS1 [YPR113W]

21. 1 phosphatidylinositol 3 kinase yeast specific, EC 2.7.1.137
   ATP + 0.01 phosphatidyl 1D myo inositol yeast specific => ADP + H + 0.01 phosphatidyl 1D myo 3 inositol yeast specific  (cytosol)
   Genes: TOR2 [YKL203C] or VPS34 [YLR240W] or TOR1 [YJR066W]

22. phosphatidylinositol 3 phosphate 4 kinase yeast specific
   ATP + 0.01 phosphatidyl 1D myo 3 inositol yeast specific => ADP + H + 0.01 phosphatidyl 1D myo inositol 3 4 bisphosphate yeast specific  (cytosol)

23. phosphatidylinositol 4 kinase yeast specific, EC 2.7.1.67
   ATP + 0.01 phosphatidyl 1D myo inositol yeast specific => ADP + H + 0.01 phosphatidyl 1D myo 4 inositol yeast specific  (cytosol)
   Genes: PIK1 [YNL267W] or STT4 [YLR305C]

24. phosphatidylinositol 4 phosphate 5 kinase yeast specfic, EC 2.7.1.68
   ATP + 0.01 phosphatidyl 1D myo 4 inositol yeast specific => ADP + H + 0.01 1 Phosphatidyl D myo inositol 4 5 bisphosphate yeast specific  (cytosol)
   Genes: MSS4 [YDR208W] or FAB1 [YFR019W]

25. 1 phosphatidylinositol 4 5 bisphosphate phosphodiesterase yeast specific, EC 3.1.4.11
   H2O + 0.01 1 Phosphatidyl D myo inositol 4 5 bisphosphate yeast specific => 0.01 1 2 Diacylglycerol yeast specific + H + 1D myo Inositol 1 4 5 trisphosphate  (cytosol)
   Genes: PLC1 [YPL268W]

26. phosphatidylserine synthase yeast specific, EC 2.7.8.8
   0.01 CDPdiacylglycerol yeast specific + L Serine <=> CMP + H + 0.01 phosphatidylserine yeast specific  (cytosol)
   Genes: CHO1 [YER026C]

27. phosphatidate kinase yeast specific
   ATP + 0.01 Phosphatidate yeast specific => ADP + 0.01 diacylglycerol pyrophosphate yeast specific  (cytosol)

28. lipid phosphate phosphatase yeast specific
   0.01 diacylglycerol pyrophosphate yeast specific + H2O => H + 0.01 Phosphatidate yeast specific + Phosphate  (cytosol)
   Genes: DPP1 [YDR284C] or LPP1 [YDR503C]

29. glycerol 3 phosphate acyltransferase glycerone phosphate yeast specific
   0.02 Decanoyl CoA n C100CoA + 0.06 Dodecanoyl CoA n C120CoA + Dihydroxyacetone phosphate + 0.17 Hexadecenoyl CoA n C161CoA + 0.09 Octadecynoyl CoA n C182CoA + 0.24 Octadecenoyl CoA n C181CoA + 0.27 Palmitoyl CoA n C160CoA + 0.05 Stearoyl CoA n C180CoA + 0.1 Tetradecanoyl CoA n C140CoA => 0.01 1 Acyl glycerone 3 phosphate yeast specific + CoA  (cytosol)

30. acyldihydroxyacetonephosphate reductase yeast specific
   0.01 1 Acyl glycerone 3 phosphate yeast specific + H + Nicotinamide adenine dinucleotide phosphate reduced => 0.01 1 Acyl sn glycerol 3 phosphate + NADP+  (cytosol)

31. myo Inositol 1 phosphate synthase, EC 5.5.1.4
   D Glucose 6 phosphate => 1D myo Inositol 1 phosphate  (cytosol)
   Genes: INO1 [YJL153C]

32. myo inositol 1 phosphatase, EC 3.1.3.25
   H2O + 1D myo Inositol 1 phosphate => myo Inositol + Phosphate  (cytosol)
   Genes: INM1 [YHR046C]

33. phosphatidylinositol 4 kinase nuclear yeast specifc, EC 2.7.1.67
   ATP + 0.01 phosphatidyl 1D myo inositol yeast specific => ADP + H + 0.01 phosphatidyl 1D myo 4 inositol yeast specific  (nucleus)
   Genes: PIK1 [YNL267W]

34. phosphatidylserine decarboxylase yeast specific Golgi, EC 4.1.1.65
   H + 0.01 phosphatidylserine yeast specific => CO2 + 0.01 phosphatidylethanolamine yeast specific  (Golgi_Apparatus)
   Genes: PSD2 [YGR170W]

35. phosphatidylserine decarboxylase yeast specific vacuolar, EC 4.1.1.65
   H + 0.01 phosphatidylserine yeast specific => CO2 + 0.01 phosphatidylethanolamine yeast specific  (vacuole)
   Genes: PSD2 [YGR170W]

Genes: SLC1, PGS1, PCT1, CKI1, CRD1, CPT1, EPT1, DPP1, LPP1, CDS1, EKI1, OPI3, INM1, INO1, ECT1, CHO2, PLC1, MSS4, FAB1, TOR2, VPS34, TOR1, PIK1, STT4, PIS1, PSD2, PSD1, CHO1